One subsystem of Rectum.out.p_ctg.gfa.seq.fa.len.linear.fa.bin.1282 (ParkinsonLab/ChickenGIT_modeling), a genome-scale metabolic model of an organism or community that the file does not name: 4 reactions and 1 gene.
The model file names no subsystems; reactions are grouped by the subsystem or pathway that their identifiers have in BiGG, VMH, KEGG or MetaCyc, so a group may be only a fragment of its pathway.

reaction | equation | compartment | EC | gene rule | PMID
D-fructose-1,6-bisphosphate D-glyceraldehyde-3-phosphate-lyase (glycerone-phosphate-forming) | D-fructose-1,6-bisphosphate ⇌ Glyceraldehyde3-phosphate + Glycerone-phosphate | cytosol | 4.1.2.13, 4.1.2.7 | Rectum_out_p_ctg_gfa_seq_fa_len_linear_f_958732_959550 | -
Sedoheptulose 1,7-bisphosphate D-glyceraldehyde-3-phosphate-lyase | Sedoheptulose 1,7-bisphosphate ⇌ Glycerone-phosphate + D-Erythrose4-phosphate | cytosol | 4.1.2.13, 4.1.2.7 | Rectum_out_p_ctg_gfa_seq_fa_len_linear_f_958732_959550 | -
D-Fructose 1-phosphate D-glyceraldehyde-3-phosphate-lyase | D-fructose-1-phosphate ⇌ Glycerone-phosphate + D-Glyceraldehyde | cytosol | 4.1.2.13, 4.1.2.7 | Rectum_out_p_ctg_gfa_seq_fa_len_linear_f_958732_959550 | -
beta-D-fructose-1,6-bisphosphate D-glyceraldehyde-3-phosphate-lyase (glycerone-phosphate-forming) | 1,6-di-O-phosphonato-beta-D-fructofuranose ⇌ Glyceraldehyde3-phosphate + Glycerone-phosphate | cytosol | 4.1.2.13, 4.1.2.7 | Rectum_out_p_ctg_gfa_seq_fa_len_linear_f_958732_959550 | -

Subsystem: formaldehyde assimilation II (assimilatory RuMP Cycle)